Purine conversions in Pseudomonas putida KT2440
Subsystem of Pseudomonas_putida_KT2440_SEED_model (yw595/SEED), a genome-scale metabolic model of Pseudomonas putida KT2440. It holds 31 reactions and 18 genes.

1. AMP phosphoribohydrolase, EC 3.2.2.4
   H2O + AMP ⇌ ribose-5-phosphate + Adenine  (cytosol)
   Genes: peg.4714

2. Adenosine ribohydrolase, EC 3.2.2.1
   H2O + Adenosine ⇌ D-Ribose + Adenine  (cytosol)
   Genes: peg.2438

3. Inosine ribohydrolase, EC 3.2.2.1
   H2O + Inosine ⇌ D-Ribose + HYXN  (cytosol)
   Genes: peg.2438

4. Guanosine ribohydrolase, EC 3.2.2.1
   H2O + Guanosine ⇌ D-Ribose + Guanine  (cytosol)
   Genes: peg.2438

5. Xanthosine ribohydrolase, EC 3.2.2.1
   H2O + Xanthosine ⇌ D-Ribose + XAN  (cytosol)
   Genes: peg.2438

6. Xanthosine:orthophosphate ribosyltransferase, EC 2.4.2.-, 2.4.2.1
   Phosphate + H+ + Xanthosine ⇌ XAN + Ribose 1-phosphate  (cytosol)
   Genes: peg.5089

7. XMP:pyrophosphate phosphoribosyltransferase, EC 2.4.2.8
   PRPP + XAN → PPi + XMP  (cytosol)
   Genes: (peg.5196) or (peg.738)

8. Xanthosine-5'-phosphate:L-glutamine amido-ligase (AMP-forming), EC 6.3.5.2
   H2O + ATP + L-Glutamine + XMP → PPi + AMP + L-Glutamate + H+ + GMP  (cytosol)
   Genes: peg.1023

9. Guanosine 5'-monophosphate phosphohydrolase, EC 3.1.3.5
   H2O + GMP → Phosphate + H+ + Guanosine  (cytosol)
   Genes: (peg.1402) or (peg.2506)

10. guanosine:orthophosphate ribosyltransferase, EC 2.4.2.15
   Phosphate + H+ + Guanosine ⇌ Guanine + Ribose 1-phosphate  (cytosol)
   Genes: peg.5089

11. GMP:pyrophosphate phosphoribosyltransferase, EC 2.4.2.7
   PRPP + Guanine → PPi + GMP  (cytosol)
   Genes: peg.738

12. Guanine aminohydrolase, EC 3.5.4.3
   H2O + H+ + Guanine → NH3 + XAN  (cytosol)
   Genes: peg.4227

13. inosine:orthophosphate ribosyltransferase, EC 2.4.2.15
   Phosphate + H+ + Inosine ⇌ HYXN + Ribose 1-phosphate  (cytosol)
   Genes: peg.5089

14. Deoxyinosine:orthophosphate ribosyltransferase, EC 2.4.2.4
   Phosphate + H+ + Deoxyinosine ⇌ HYXN + deoxyribose-1-phosphate  (cytosol)
   Genes: peg.5089

15. IMP:pyrophosphate phosphoribosyltransferase, EC 2.4.2.8
   PRPP + HYXN → PPi + IMP  (cytosol)
   Genes: peg.738

16. IMP:NAD+ oxidoreductase, EC 1.1.1.205
   H2O + NAD + IMP ⇌ NADH + H+ + XMP  (cytosol)
   Genes: (peg.1022) or (peg.201)

17. Xanthosine 5'-phosphate phosphohydrolase, EC 3.1.3.5
   H2O + XMP → Phosphate + H+ + Xanthosine  (cytosol)
   Genes: (peg.1402) or (peg.2506)

18. IMP:L-aspartate ligase (GDP-forming), EC 6.3.4.4
   GTP + L-Aspartate + IMP → Phosphate + GDP + 2 H+ + Adenylosuccinate  (cytosol)
   Genes: peg.4822

19. N6-(1,2-Dicarboxyethyl)AMP AMP-lyase, EC 4.3.2.2
   Adenylosuccinate ⇌ AMP + Fumarate  (cytosol)
   Genes: peg.3976

20. Inosine 5'-monophosphate phosphohydrolase, EC 3.1.3.5
   H2O + IMP → Phosphate + H+ + Inosine  (cytosol)
   Genes: (peg.1402) or (peg.2506)

21. Adenosine:orthophosphate ribosyltransferase, EC 2.4.2.1
   Phosphate + H+ + Adenosine ⇌ Adenine + Ribose 1-phosphate  (cytosol)
   Genes: peg.5089

22. AMP:pyrophosphate phosphoribosyltransferase, EC 2.4.2.8
   PRPP + Adenine → PPi + AMP  (cytosol)
   Genes: peg.4212

23. ATP:AMP phosphotransferase, EC 2.7.4.3
   ATP + AMP ⇌ 2 ADP  (cytosol)
   Genes: peg.1493

24. 2'-Deoxyguanosine 5'-monophosphate phosphohydrolase, EC 3.1.3.5
   H2O + dGMP → Phosphate + H+ + Deoxyguanosine  (cytosol)
   Genes: (peg.1402) or (peg.2506)

25. dGTP triphosphohydrolase, EC 3.1.5.1
   H2O + dGTP ⇌ H+ + Deoxyguanosine + Triphosphate  (cytosol)
   Genes: peg.2082

26. ATP:AMP phosphotransferase, EC 2.7.4.3
   ATP + dAMP ⇌ ADP + dADP  (cytosol)
   Genes: peg.1493

27. 2'-Deoxyadenosine 5'-monophosphate phosphohydrolase, EC 3.1.3.5
   H2O + dAMP → Phosphate + H+ + Deoxyadenosine  (cytosol)
   Genes: (peg.1402) or (peg.2506)

28. Deoxyadenosine aminohydrolase, EC 3.5.4.4
   H2O + H+ + Deoxyadenosine → NH3 + Deoxyinosine  (cytosol)
   Genes: peg.584

29. Adenosine 5'-monophosphate phosphohydrolase, EC 3.1.3.5
   H2O + AMP → Phosphate + H+ + Adenosine  (cytosol)
   Genes: (peg.1402) or (peg.2506)

30. Adenosine aminohydrolase, EC 3.5.4.4
   H2O + H+ + Adenosine → NH3 + Inosine  (cytosol)
   Genes: peg.584

31. ATP:nucleoside-diphosphate phosphatransferase, EC 2.7.4.6
   ATP + GDP ⇌ ADP + GTP  (cytosol)
   Genes: peg.840